Common Pathway For Synthesis of Aromatic Compounds (DAHP synthase to chorismate) in Shigella flexneri 2a str. 2457T
Subsystem of Shigella flexneri 2a str. 2457T SEED model (ModelSEED/ProjectNotebooks), a genome-scale metabolic model of Shigella flexneri 2a str. 2457T. It holds 7 reactions and 12 genes.

- H2O + Phosphoenolpyruvate + D-Erythrose4-phosphate → Phosphate + H+ + DAHP in the cytosol. Phosphoenolpyruvate:D-erythrose-4-phosphate (EC 2.5.1.54), encoded by peg.1458 or (peg.2428 and peg.2429 and peg.2430) or peg.519.
- DAHP → Phosphate + H+ + 5-Dehydroquinate in the cytosol. 2-Dehydro-3-deoxy-D-arabino-heptonate 7-phosphate phosphate-lyase (EC 4.2.3.4), encoded by peg.3756.
- 5-Dehydroquinate → H2O + 3-Dehydroshikimate in the cytosol. 3-Dehydroquinate hydro-lyase (EC 4.2.1.10), encoded by peg.1636.
- NADP + Shikimate ⇌ NADPH + H+ + 3-Dehydroshikimate in the cytosol. Shikimate:NADP+ 5-oxidoreductase (EC 1.1.1.25), encoded by peg.1635 or peg.3032.
- ATP + Shikimate ⇌ ADP + 3-phosphoshikimate in the cytosol. ATP:shikimate 3-phosphotransferase (EC 2.7.1.71), encoded by peg.3755.
- Phosphoenolpyruvate + 3-phosphoshikimate ⇌ Phosphate + H+ + 5-O--1-Carboxyvinyl-3-phosphoshikimate in the cytosol. Phosphoenolpyruvate:3-phosphoshikimate (EC 2.5.1.19), encoded by peg.871.
- 5-O--1-Carboxyvinyl-3-phosphoshikimate → Phosphate + H+ + Chorismate in the cytosol. 5-O-(1-Carboxyvinyl)-3-phosphoshikimate phosphate-lyase (EC 4.2.3.5), encoded by peg.2184.